One subsystem of iJL208 with inactive CHTNDAe (jclachance/iJL208), a genome-scale metabolic model of an organism or community that the file does not name: 15 reactions and 13 genes.

- CTP + H+ + 1,2-dioctadecanoyl-sn-glycerol 3-phosphate/Phosphatidic acid → CDPdiacylglycerol + Diphosphate in the cytosol. Phosphatidate cytidylyltransferase (C18:0,C18:0), encoded by cdsA [Mfl286].
- CDPdiacylglycerol + Myo-Inositol ⇌ CMP + 2 H+ + 1-Phosphatidyl-D-myo-inositol in the cytosol. CDP-diacylglycerol: myo-inositol 3-phosphatidyltransferase, no gene assigned.
- 3 ATP + 1-Phosphatidyl-D-myo-inositol → 3 ADP + 3 H+ + Phosphatidylinositol 3,4,5-triphosphate in the cytosol. Phosphatidylinositol kinase (Lumped Mesoplama florum), encoded by Mfl616.
- H2O + Phosphatidylinositol 3,4,5-triphosphate → H+ + LysoPhosphatidylinositol 3,4,5-triphosphate + Octadecanoate (n-C18:0) in the cytosol. Lysophospholipase (Mesoplama florum), encoded by Mfl099 or Mfl315 or Mfl325 or Mfl474.
- acyl carrier protein + ATP + Octadecanoate (n-C18:0) ⇌ AMP + Octadecanoyl-ACP (n-C18:0ACP) + Diphosphate in the cytosol. Acyl-[acyl-carrier-protein] synthetase (n-C18:0) (EC 6.2.1.20), encoded by Mfl607.
- 1,2-Diacyl-sn-glycerol + Octadecanoyl-ACP (n-C18:0ACP) ⇌ acyl carrier protein + Triacylglycerol (Mesoplasma florum) in the cytosol. Diacylglycerol acyltransferase, no gene assigned.
- acyl carrier protein + H2O → apoprotein + H+ + Pantetheine 4'-phosphate in the cytosol. [acyl-carrier-protein] phosphodiesterase (EC 3.1.4.14), encoded by acpD [Mfl052].
- apoprotein + CoA → acyl carrier protein + H+ + Adenosine 3',5'-bisphosphate in the cytosol. acyl-carrier protein synthase (EC 2.7.8.7), encoded by acpS [Mfl384].
- CDPdiacylglycerol + Phosphatidylglycerol → Cardiolipin + CMP + H+ in the cytosol. Cardiolipin Synthase, encoded by Mfl626.
- CDPdiacylglycerol + Glycerol 3-phosphate → CMP + H+ + Phosphatidylglycerophosphate in the cytosol. Phosphatidylglycerol synthase, encoded by pgsA [Mfl663].
- H2O + Phosphatidylglycerophosphate → Phosphatidylglycerol + Phosphate in the cytosol. Phosphatidylglycerol phosphate phosphatase, encoded by Mfl465.
- CDPdiacylglycerol + L-Serine → CMP + H+ + Phosphatidylserine in the cytosol. Phosphatidylserine synthase (Mesoplasma florum), no gene assigned.
- ATP + Choline ⇌ ADP + Choline phosphate + H+ in the cytosol. Choline kinase (EC 2.7.1.32), encoded by Mfl376.
- Choline phosphate + CTP + H+ ⇌ CDPcholine + Diphosphate in the cytosol. Choline phosphate cytididyltransferase (EC 2.7.7.15), no gene assigned.
- 1,2-Diacyl-sn-glycerol + CDPcholine ⇌ CMP + H+ + Phosphatidylcholine in the cytosol. Diacylglycerol cholinephosphotransferase, no gene assigned.

Subsystem: Membrane Lipid Metabolism